SRR9275128.asm1 (Gibbons-Lab/2021_microbiome_course_data): Stickland Reaction
Organism: an organism or community that the file does not name
3 reactions and 2 genes.
The model file names no subsystems; reactions are grouped by the subsystem or pathway that their identifiers have in BiGG, VMH, KEGG or MetaCyc, so a group may be only a fragment of its pathway.

1. Branched-chain-amino-acid transaminase (ILETA2)
   (S)-3-Methyl-2-oxopentanoate + L-Glutamate <=> 2-Oxoglutarate + L-Isoleucine  (cytosol)
   Genes: k141_104_4

2. OIVD2E
   (S)-3-Methyl-2-oxopentanoate + CoA + 4 H+ + NAD+ => CO2 + 2-methylbutanoyl-CoA + NADH  (cytosol)

3. VOR2bE
   3-Methyl-2-oxobutanoate + CoA + Oxidized ferredoxin => CO2 + Reduced ferredoxin + H+ + Isobutyryl-CoA  (cytosol)
   Genes: k141_19_30